A KEGG organism pathway
Organism: Mycoplasmoides gallisepticum NC95_13295-2-2P (Prokaryotes > Bacteria > Mycoplasmatota > Mycoplasmoides)
Projected from a reference pathway through KEGG orthologs, so not all of it need apply to this organism.

Reactions
* L-Arginine <=> L-Citrulline. L-Arginine + H2O <=> L-Citrulline + Ammonia (R00552, EC 3.5.3.6). Catalysed by arginine deiminase: arcA (HFMG95NCA_2565), arcA (HFMG95NCA_3378).

This pathway is Arginine biosynthesis - Mycoplasmoides gallisepticum NC95_13295-2-2P.
KEGG pathway mgs00220
Class: Metabolism > Amino acid metabolism
